Pantothenate and CoA biosynthesis in an organism or community that the file does not name
Subsystem of 1496.3081.PATRIC.KEGGprot.bhi (csbl/cdifficile_diet_interactions), a genome-scale metabolic model of an organism or community that the file does not name. It holds 13 reactions and 12 genes.
The model file names no subsystems; reactions are grouped by the subsystem or pathway that their identifiers have in BiGG, VMH, KEGG or MetaCyc, so a group may be only a fragment of its pathway.
Identifiers like cdc:CD196_3256 are KEGG genes, often of other species, which seem to stand in for this genome's matching genes.

reaction | equation | compartment | EC | gene rule | PMID
CoA:apo-[acyl-carrier-protein] pantetheinephosphotransferase | apo-ACP + CoA <-> Adenosine 3-5-bisphosphate + ACP | cytosol | 2.7.8.-, 2.7.8.7 | cdc:CD196_3256 or ahg:AHOG_18560 | -
ATP:pantothenate 4'-phosphotransferase | Pantetheine + ATP <-> Phosphopantetheine + ADP + H+ | cytosol | 2.7.1.33, 2.7.1.34 | cdc:CD196_3346 | -
Pantetheine-Phosphate Adenylyltransferase | ATP + Phosphopantetheine -> PPi + Dephospho-CoA | cytosol | 2.7.7.3 | cdf:CD630_25580 | -
Dephospho-Coa Kinase | ATP + Dephospho-CoA -> ADP + CoA + H+ | cytosol | 2.7.1.24 | cdf:CD630_11290 | -
ATP:pantothenate 4'-phosphotransferase | PAN + ATP <-> ADP + H+ + 4-phosphopantothenate | cytosol | 2.7.1.33 | cdc:CD196_3346 | -
(R)-4'-Phosphopantothenate:L-Cysteine Ligase | 4-phosphopantothenate + CTP + L-Cysteine -> CMP + PPi + 2 H+ + (R)-4'-Phosphopantothenoyl-L-cysteine | cytosol | 6.3.2.5 | cdf:CD630_25870 or gac:GACE_1883 | -
N-[(R)-4'-Phosphopantothenoyl]-L-cysteine carboxy-lyase | (R)-4'-Phosphopantothenoyl-L-cysteine + H+ -> Phosphopantetheine + CO2 | cytosol | 4.1.1.36 | cdf:CD630_25870 or gac:GACE_1883 | -
ATP:pantothenate 4'-phosphotransferase | N-Pantothenoylcysteine + ATP <-> ADP + H+ + (R)-4'-Phosphopantothenoyl-L-cysteine | cytosol | 2.7.1.33 | cdc:CD196_3346 | -
(R)-Pantoate:NADP+ 2-oxidoreductase | NADP + Pantoate <-> NADPH + H+ + 2-Dehydropantoate | cytosol | 1.1.1.169 | cdc:CD196_0201 | -
3-CH3-2-OXOBUTANOATE-OH-CH3-XFER-RXN | H2O + 3-Methyl-2-oxobutanoate + 5-10-Methylenetetrahydrofolate <-> 2-Dehydropantoate + Tetrahydrofolate | cytosol | 2.1.2.11 | cdf:CD630_15130 | -
Acetolactate Synthase | 2 Pyruvate + H+ -> CO2 + ALCTT | cytosol | 2.2.1.6 | cdc:CD196_1437 | -
2,3-Dihydroxy-3-Methylbutanoate:Nadp+ Oxidoreductase (Isomerizing) | ALCTT + NADPH + H+ <-> 2,3-Dihydroxy-isovalerate + NADP | cytosol | 1.1.1.86 | cdc:CD196_1436 | -
2,3-Dihydroxy-3-methylbutanoate hydro-lyase | 2,3-Dihydroxy-isovalerate -> H2O + 3-Methyl-2-oxobutanoate | cytosol | 4.2.1.9 | cdc:CD196_1884 | -

Genes: cdc:CD196_1436, cdf:CD630_25870, gac:GACE_1883, cdf:CD630_11290, cdc:CD196_3256, ahg:AHOG_18560, cdf:CD630_15130, cdc:CD196_3346, cdc:CD196_1884, cdf:CD630_25580, cdc:CD196_0201, cdc:CD196_1437